tRNA charging in Serinicoccus marinus
Subsystem of Serinicoccus-marinus (paromita98/RECONSTRUCTION-OF-GENOME-SCALE-METABOLIC-MODEL), a genome-scale metabolic model of Serinicoccus marinus. It holds 20 reactions and 17 genes.

reaction | equation | compartment | EC | gene rule | PMID
rxn06280_c0: L-Tyrosine:tRNA(Tyr) ligase (AMP-forming) | ATP + L-Tyrosine + tRNA(Tyr) <-> PPi + H+ + AMP + L-Tyrosyl-tRNA(Tyr) | cytosol | 6.1.1.1 | NZ_CP043808_1_1894863_1893622 | -
rxn06300_c0: L-Alanine:tRNA(Ala) ligase (AMP-forming) | ATP + L-Alanine + tRNA(Ala) <-> PPi + H+ + AMP + L-Alanyl-tRNA | cytosol | 6.1.1.7 | NZ_CP043808_1_1866090_1863418 | -
rxn06432_c0: L-Arginine:tRNA(Arg) ligase (AMP-forming) | ATP + L-Arginine + tRNA(Arg) <-> PPi + H+ + AMP + L-Arginyl-tRNA | cytosol | 6.1.1.19 | NZ_CP043808_1_632924_634594 | -
rxn06434_c0: L-Asparagine:tRNA(Asn) ligase (AMP-forming) | ATP + L-Asparagine + tRNA(Asn) <-> PPi + H+ + AMP + Asn-tRNA(Asn) | cytosol | 6.1.1.22 | - | -
rxn06435_c0: L-Cysteine:tRNA(Cys) ligase (AMP-forming) | ATP + L-Cysteine + tRNA(Cys) <-> PPi + H+ + AMP + L-Cysteinyl-tRNA(Cys) | cytosol | 6.1.1.16 | NZ_CP043808_1_2759682_2758228 | -
rxn06437_c0: L-Glutamine:tRNA(Gln) ligase (AMP-forming) | ATP + L-Glutamine + tRNA(Gln) <-> PPi + H+ + AMP + Gln-tRNA(Gln) | cytosol | 6.1.1.18 | - | -
rxn06438_c0: Glycine:tRNA(Gly) ligase (AMP-forming) | ATP + Glycine + tRNA(Gly) -> PPi + H+ + AMP + Glycyl-tRNA(Gly) | cytosol | 6.1.1.14 | NZ_CP043808_1_1980421_1979030 | -
rxn06439_c0: L-Histidine:tRNA(His) ligase (AMP-forming) | ATP + L-Histidine + tRNA(His) <-> PPi + H+ + AMP + L-Histidyl-tRNA(His) | cytosol | 6.1.1.21 | NZ_CP043808_1_1611033_1612346 | -
rxn06440_c0: L-Isoleucine:tRNA(Ile) ligase (AMP-forming) | ATP + L-Isoleucine + tRNA(Ile) -> PPi + H+ + AMP + L-Isoleucyl-tRNA(Ile) | cytosol | 6.1.1.5 | NZ_CP043808_1_816758_820000 | -
rxn06441_c0: L-Leucine:tRNA(Leu) ligase (AMP-forming) | ATP + L-Leucine + tRNA(Leu) <-> PPi + H+ + AMP + L-Leucyl-tRNA | cytosol | 6.1.1.4 | - | -
rxn06443_c0: L-Methionine:tRNAMet ligase (AMP-forming) | ATP + L-Methionine + tRNA(Met) <-> PPi + H+ + AMP + L-Methionyl-tRNA | cytosol | 6.1.1.10 | NZ_CP043808_1_528804_530600 | -
rxn06444_c0: L-Phenylalanine:tRNA(Ala) ligase (AMP-forming) | ATP + L-Phenylalanine + tRNA(Phe) <-> PPi + H+ + AMP + L-Phenylalanyl-tRNA(Phe) | cytosol | 6.1.1.20 | NZ_CP043808_1_1901710_1899239 and NZ_CP043808_1_1902750_1901719 | -
rxn06445_c0: L-Proline:tRNA(Pro) ligase (AMP-forming) | ATP + L-Proline + tRNA(Pro) <-> PPi + 2 H+ + AMP + L-Prolyl-tRNA(Pro) | cytosol | 6.1.1.15 | NZ_CP043808_1_2059397_2057688 | -
rxn06446_c0: L-Serine:tRNA(Ser) ligase (AMP-forming) | ATP + L-Serine + tRNA(Ser) <-> PPi + 2 H+ + AMP + L-Seryl-tRNA(Ser) | cytosol | 6.1.1.11 | - | -
rxn06447_c0: L-Threonine:tRNA(Thr) ligase (AMP-forming) | ATP + L-Threonine + tRNA(Thr) <-> PPi + 2 H+ + AMP + L-Threonyl-tRNA(Thr) | cytosol | 6.1.1.3 | NZ_CP043808_1_1583362_1585350 | -
rxn06448_c0: L-Tryptophan -tRNA(Trp) ligase (AMP-forming) | ATP + L-Tryptophan + tRNA(Trp) -> PPi + H+ + AMP + L-Tryptophanyl-tRNA(Trp) | cytosol | 6.1.1.2 | NZ_CP043808_1_1107075_1108058 | -
rxn06449_c0: L-Valine:tRNAVal ligase (AMP-forming) | ATP + L-Valine + tRNA(Val) <-> PPi + H+ + AMP + L-Valyl-tRNA(Val) | cytosol | 6.1.1.9 | NZ_CP043808_1_811545_808915 | -
rxn06936_c0: L-Aspartate:tRNA(Asp) ligase (AMP-forming) | ATP + L-Aspartate + tRNA(Asp) <-> PPi + H+ + AMP + L-Aspartyl-tRNA(Asp) | cytosol | 6.1.1.23 | NZ_CP043808_1_1872636_1870864 | -
rxn06937_c0: L-Glutamate:tRNA(Glu) ligase (AMP-forming) | ATP + L-Glutamate + tRNA-Glu -> PPi + H+ + AMP + L-Glutamyl-tRNA-Glu | cytosol | 6.1.1.17 | NZ_CP043808_1_2151795_2150314 | -
rxn08857_c0: Lysyl-tRNA synthetase | ATP + L-Lysine + tRNA(Lys) <-> PPi + H+ + AMP + L-Lysine-tRNA (Lys) | cytosol | 6.1.1.6 | NZ_CP043808_1_431308_432765 | -

Genes: NZ_CP043808_1_1894863_1893622, NZ_CP043808_1_1866090_1863418, NZ_CP043808_1_632924_634594, NZ_CP043808_1_2759682_2758228, NZ_CP043808_1_1980421_1979030, NZ_CP043808_1_1611033_1612346, NZ_CP043808_1_816758_820000, NZ_CP043808_1_528804_530600, NZ_CP043808_1_1901710_1899239, NZ_CP043808_1_1902750_1901719, NZ_CP043808_1_2059397_2057688, NZ_CP043808_1_1583362_1585350, NZ_CP043808_1_1107075_1108058, NZ_CP043808_1_811545_808915, NZ_CP043808_1_1872636_1870864, NZ_CP043808_1_2151795_2150314, NZ_CP043808_1_431308_432765